Cardiolipin Biosynthesis CL(i-13:0/i-13:0/i-24:0/i-19:0) (SMP0057525, PW058446)

Organism: Homo sapiens
Category: Disease

Description
Cardiolipin (CL) is an important component of the inner mitochondrial membrane where it constitutes about 20% of the total lipid composition. It is essential for the optimal function of numerous enzymes that are involved in mitochondrial energy metabolism. (Wikipedia) Cardiolipin biosynthesis occurs mainly in the mitochondria, but there also exists an alternative synthesis route for CDP-diacylglycerol that takes place in the endoplasmic reticulum. This second route may supplement this pathway. All membrane-localized enzymes are coloured dark green in the image. First, dihydroxyacetone phosphate (or glycerone phosphate) from glycolysis is used by the cytosolic enzyme glycerol-3-phosphate dehydrogenase [NAD(+)] to synthesize sn-glycerol 3-phosphate. Second, the mitochondrial outer membrane enzyme glycerol-3-phosphate acyltransferase esterifies an acyl-group to the sn-1 position of sn-glycerol 3-phosphate to form 1-acyl-sn-glycerol 3-phosphate (lysophosphatidic acid or LPA). Third, the enzyme 1-acyl-sn-glycerol-3-phosphate acyltransferase converts LPA into phosphatidic acid (PA or 1,2-diacyl-sn-glycerol 3-phosphate) by esterifying an acyl-group to the sn-2 position of the glycerol backbone. PA is then transferred to the inner mitochondrial membrane to continue cardiolipin synthesis. Fourth, magnesium-dependent phosphatidate cytidylyltransferase catalyzes the conversion of PA into CDP-diacylglycerol. Fifth, CDP-diacylglycerol--glycerol-3-phosphate 3-phosphatidyltransferase synthesizes phosphatidylglycerophosphate (PGP). Sixth, phosphatidylglycerophosphatase and protein-tyrosine phosphatase dephosphorylates PGP to form phosphatidylglycerol (PG). Last, cardiolipin synthase catalyzes the synthesis of cardiolipin by transferring a phosphatidyl group from a second CDP-diacylglycerol to PG. It requires a divalent metal cation cofactor. Newly synthesized cardiolipins undergo remodeling, a process carried out by the enzyme tafazzin. A mutated tafazzin gene disrupts this post-synthetic remodeling and causes Barth syndrome (BTHS), an X-linked human disease (PMID: 16973164). BTHS patients seem to lack acyl specificity and consequently, many potential cardiolipin species can exist (PMID: 16226238).

Reactions and transport
1. NADH + Dihydroxyacetone phosphate + Hydrogen Ion => NAD + Glycerol 3-phosphate; catalyst: Glycerol-3-phosphate dehydrogenase [NAD(+)], cytoplasmic (GPD1)
2. Isotridecanoyl-CoA + Glycerol 3-phosphate => Coenzyme A + LPA(i-13:0/0:0); catalyst: Glycerol-3-phosphate acyltransferase 1, mitochondrial (GPAM)
3. LPA(i-13:0/0:0) + Isotridecanoyl-CoA => Coenzyme A + PA(i-13:0/i-13:0); catalyst: 1-acyl-sn-glycerol-3-phosphate acyltransferase epsilon (AGPAT5)
4. Cytidine triphosphate + PA(i-13:0/i-13:0) => CDP-DG(i-13:0/i-13:0) + Pyrophosphate; catalyst: Phosphatidate cytidylyltransferase 2 (CDS2); EC 2.7.7.41
5. CDP-DG(i-13:0/i-13:0) + Glycerol 3-phosphate => Cytidine monophosphate + PGP(i-13:0/i-13:0); catalyst: CDP-diacylglycerol--glycerol-3-phosphate 3-phosphatidyltransferase, mitochondrial (PGS1); EC 2.7.8.5
6. Water + PGP(i-13:0/i-13:0) => Phosphate + PG(i-13:0/i-13:0); catalyst: Phosphatidylglycerophosphatase and protein-tyrosine phosphatase 1 (PTPMT1)
7. CDP-DG(i-24:0/i-19:0) + PG(i-13:0/i-13:0) => Cytidine monophosphate + CL(i-13:0/i-13:0/i-24:0/i-19:0); catalyst: Cardiolipin synthase (CRLS1)

Linked pathways
Glycolysis via Dihydroxyacetone phosphate

Proteins
Phosphatidate cytidylyltransferase 2 (CDS2, O95674); Cardiolipin synthase (CRLS1, Q9UJA2); CDP-diacylglycerol--glycerol-3-phosphate 3-phosphatidyltransferase, mitochondrial (PGS1, Q32NB8); Glycerol-3-phosphate acyltransferase 1, mitochondrial (GPAM, Q9HCL2); Glycerol-3-phosphate dehydrogenase [NAD(+)], cytoplasmic (GPD1, P21695); Phosphatidylglycerophosphatase and protein-tyrosine phosphatase 1 (PTPMT1, Q8WUK0); 1-acyl-sn-glycerol-3-phosphate acyltransferase epsilon (AGPAT5, Q9NUQ2)

Metabolites
CDP-DG(i-13:0/i-13:0); CDP-DG(i-24:0/i-19:0); CL(i-13:0/i-13:0/i-24:0/i-19:0); Coenzyme A; Cytidine monophosphate; Cytidine triphosphate; Dihydroxyacetone phosphate; Glycerol 3-phosphate; Hydrogen Ion; Isotridecanoyl-CoA; LPA(i-13:0/0:0); NAD; NADH; PA(i-13:0/i-13:0); PG(i-13:0/i-13:0); PGP(i-13:0/i-13:0); Phosphate; Pyrophosphate; Water

References
PMID 16678169, PMID 21173190, PMID 22409430, PMID 18238778, PMID 16460752, PMID 24549054, PMID 7772607, PMID 14702039, PMID 17974005